blankName (saracardoso/Metabolic_Models): Glycerophospholipid metabolism
Organism: Homo sapiens
94 reactions and 109 genes.

reaction | equation | compartment | EC | gene rule | PMID
MAR00448 | ATP + glycerol → ADP + H+ + sn-glycerol-3-phosphate | mitochondria | 2.7.1.30 | GK5 or GK2 or GK or GK3 | 6316940 Closed in the default model.
MAR00579 | sn-glycerol-3-phosphate + acyl-CoA pool → CoA + 1-acylglycerol-3P pool | mitochondria | 2.3.1.15 | GPAM or GPAT3 or GPAT4 or GPAT2 | 12573444, 17170135, 17389595
MAR00580 | 1-acylglycerol-3P pool + acyl-CoA pool → CoA + phosphatidate-CL pool | mitochondria | 2.3.1.51 | ABHD5 or AGPAT4 or MBOAT2 or AGPAT5 or AGPAT3 or AGPAT2 or MBOAT1 or LCLAT1 or AGPAT1 | 16620771
MAR00581 | CTP + H+ + phosphatidate-CL pool → CDP-diacylglycerol-CL pool + PPi | mitochondria | 2.7.7.41 | CDS2 or CDS1 | 1330695, 9115637
MAR00582 | CDP-diacylglycerol-CL pool + sn-glycerol-3-phosphate → CMP + H+ + PGP-CL pool | mitochondria | 2.7.8.5 | PGS1 | 10799718, 12531542, 566612
MAR00584 | H2O + PGP-CL pool → PG-CL pool + Pi | mitochondria | 3.1.3.27 | - | 10799718, 12531542, 566612 Closed in the default model.
MAR00586 | CDP-diacylglycerol-CL pool + PG-CL pool → CL pool + CMP + H+ | mitochondria | 2.7.8.- | CRLS1 | 10799718, 12531542, 1550861, 566612, 7833797
MAR00481 | DHAP + H+ + NADH → NAD+ + sn-glycerol-3-phosphate | peroxisome | 1.1.1.8 | GPD1L or GPD1 | 17045662, 7772607 Closed in the default model.
MAR00589 | 1-acylglycerol-3P pool + acyl-CoA pool → CoA + phosphatidate-LD-PC pool | cytosol | 2.3.1.51 | ABHD5 or AGPAT4 or MBOAT2 or AGPAT5 or AGPAT3 or AGPAT2 or MBOAT1 or LCLAT1 or AGPAT1 | 16620771 Closed in the default model.
MAR00597 | H2O + phosphatidate-LD-PC pool → 1,2-diacylglycerol-LD-PC pool + Pi | cytosol | 3.1.3.4 | PLPP1 or LPIN2 or PLPPR2 or PLPPR4 or PLPPR3 or LPIN3 or LPIN1 or PLPP2 or PLPP5 or PLPP3 or PLPP4 | 8403799, 9370313 Closed in the default model.
MAR00625 | 1,2-diacylglycerol-LD-PC pool + CDP-choline → CMP + H+ + PC-LD pool | cytosol | 2.7.8.2 | CHPT1 or CEPT1 | 3029085, 6295501
MAR00623 | PC-LD pool + serine → choline + PS-LD pool | cytosol | 2.7.8.29 | PTDSS1 | 10718344, 10600531
MAR00636 | ATP + choline → ADP + H+ + phosphocholine | cytosol | 2.7.1.32 | CHKB or CHKA | 11964179, 1618328, 199433, 9370318
MAR00638 | CTP + H+ + phosphocholine → CDP-choline + PPi | cytosol | 2.7.7.15 | PCYT1B or PCYT1A | 10480912, 2557076, 8385107, 9593753
MAR00468 | 1,2-diacylglycerol-bile-PC pool + CDP-choline → bile-PC pool + CMP + H+ | cytosol | 2.7.8.2 | CHPT1 or CEPT1 | 3029085, 6295501 Closed in the default model.
MAR08424 | H2O + phosphocholine → choline + Pi | cytosol | 3.1.3.75 | PHOSPHO1 | - Closed in the default model.
MAR00640 | acetyl-CoA + choline → acetylcholine + CoA | cytosol | 2.3.1.6 | CHAT | - Closed in the default model.
MAR00641 | acetylcholine + H2O → acetate + choline + H+ | cytosol | 3.1.1.7, 3.1.1.8 | ACHE or BCHE | - Closed in the default model.
MAR00627 | H+ + PS-LD pool → CO2 + PE-LD pool | cytosol | 4.1.1.65 | PISD | - Closed in the default model.
MAR00622 | PE-LD pool + serine → ethanolamine + PS-LD pool | cytosol | 2.7.8.29 | PTDSS2 | 15052332 Closed in the default model.
MAR00647 | ethanolamine → acetaldehyde + H+ + NH3 | cytosol | 4.3.1.7 | - | - Closed in the default model.
MAR00648 | ATP + ethanolamine → ADP + ethanolamine-phosphate + H+ | cytosol | 2.7.1.82 | CHKB or CHKA or ETNK1 or ETNK2 | 216713, 9370318
MAR00649 | ethanolamine-phosphate + H2O → ethanolamine + Pi | cytosol | 3.1.3.75 | PHOSPHO1 | 14983068 Closed in the default model.
MAR00651 | CTP + ethanolamine-phosphate + H+ → CDP-ethanolamine + PPi | cytosol | 2.7.7.14 | PCYT2 | 8385107
MAR00614 | 1,2-diacylglycerol-LD-PE pool + CDP-ethanolamine → CMP + H+ + PE-LD pool | cytosol | 2.7.8.1 | CEPT1 or SELENOI | 17132865
MAR00642 | H2O + PE-LD pool → ethanolamine + H+ + phosphatidate-LD-PE pool | cytosol | 3.1.4.4 | PLD1 or PLD3 or PLD2 or PLD4 | 1869526 Closed in the default model.
MAR00598 | H2O + phosphatidate-LD-PE pool → 1,2-diacylglycerol-LD-PE pool + Pi | cytosol | 3.1.3.4 | PLPP1 or LPIN2 or PLPPR2 or PLPPR4 or PLPPR3 or LPIN3 or LPIN1 or PLPP2 or PLPP5 or PLPP3 or PLPP4 | 8403799, 9370313
MAR00643 | H2O + PE-LD pool → 1-acyl-PE pool + H+ + fatty acid pool | cytosol | 3.1.1.4 | PLA2G10 or PLA2G3 or PLA2G4C or PLA2G4A or PLA2G2D or PLA2G12A or PLA2G5 or PLA2G12B or PLA2G2F or PLA2G4D or PLB1 or PLA2G4F or JMJD7-PLA2G4B or PLA2G1B or PLAAT3 or PLA2G6 or PLA2G2C or PLA2G4E or PLA2G2A or PLA2G2E or PLA2G4B | -
MAR00644 | 1-acyl-PE pool + acyl-CoA pool → CoA + PE-LD pool | cytosol | 2.3.1.23 | LPCAT2 or LPCAT3 or LPCAT1 or LPCAT4 | - Closed in the default model.
MAR00653 | PE-LD pool + SAM → H+ + PE-NME-LD pool + SAH | cytosol | 2.1.1.17 | PEMT | - Closed in the default model.
MAR00654 | PE-NME-LD pool + SAM → H+ + PPE-NME2-LD pool + SAH | cytosol | 2.1.1.17 | PEMT | 12431977 Closed in the default model.
MAR00657 | PPE-NME2-LD pool + SAM → H+ + PC-LD pool + SAH | cytosol | 2.1.1.17 | PEMT | 12431977 Closed in the default model.
MAR00629 | H2O + PC-LD pool → choline + H+ + phosphatidate-LD-PC pool | cytosol | 3.1.4.4 | PLD1 or PLD3 or PLD2 or PLD4 or PLD6 | 10425394, 10818442, 1869526 Closed in the default model.
MAR00630 | H2O + PC-LD pool → 2-lysolecithin pool + H+ + fatty acid pool | cytosol | 3.1.1.4 | PLA2G10 or PLA2G3 or PLA2G4C or PLA2G4A or PLA2G2D or PLA2G12A or PLA2G5 or PLA2G12B or PLA2G2F or PLA2G4D or PLB1 or PLA2G4F or JMJD7-PLA2G4B or PLA2G1B or PLAAT3 or PLA2G6 or PLA2G2C or PLA2G4E or PLA2G2A or PLA2G2E or PLA2G4B | 11275266, 14744027, 7356635 Closed in the default model.
MAR00632 | 2-lysolecithin pool + acyl-CoA pool → CoA + PC-LD pool | cytosol | 2.3.1.23 | LPCAT2 or LPCAT3 or LPCAT1 or LPCAT4 | -
MAR00634 | cholesterol + PC-LD pool → 2-lysolecithin pool + cholesterol-ester pool | cytosol | 2.3.1.43 | LCAT | 4335615, 4340992, 9829992 Closed in the default model.
MAR00633 | 2-lysolecithin pool + H2O → H+ + sn-glycerol-3-PC + fatty acid pool | cytosol | 3.1.1.5 | LYPLA2 or PNPLA6 or PLA2G15 or LGALS13 or CLC or PLA2G4A or LYPLA1 or PNPLA7 or PNPLA8 or PLB1 or ASPG or CLCF1 | - Closed in the default model.
MAR00635 | H2O + sn-glycerol-3-PC → choline + H+ + sn-glycerol-3-phosphate | cytosol | 3.1.4.2 | GPCPD1 | -
MAR00483 | sn-glycerol-3-phosphate [cytosol] + ubiquinone [mitochondria] → DHAP [cytosol] + ubiquinol [mitochondria] | several | 1.1.5.3 | GPD2 | 11955283, 2115809, 2923620, 3338458, 340460, 8401296, 8549872, 8579375, 9171333, 9244403, 9559543 Closed in the default model.
MAR00478 | DHAP + H+ + NADPH → NADP+ + sn-glycerol-3-phosphate | cytosol | 1.1.1.94 | GPD1 | 16460752 Closed in the default model.
MAR00482 | FAD + sn-glycerol-3-phosphate → DHAP + FADH2 | cytosol | 1.1.5.3 | GPD2 | - Closed in the default model.
MAR00479 | DHAP + H+ + NADH → NAD+ + sn-glycerol-3-phosphate | cytosol | 1.1.1.8 | GPD1L or GPD1 | 17045662, 7772607 Closed in the default model.
Phosphatidyl-CMP: Glycerophosphate Phosphatidyltransferase | sn-glycerol-3-phosphate + CDP-diacylglycerol-CL pool → CMP + H+ + PGP-CL pool | cytosol | 2.7.8.11 | PGS1 | 10799718 Closed in the default model.
Phosphatidylglycerol Phosphate Phosphatase (Homo Sapiens) | H2O + PGP-CL pool → Pi + PG-CL pool | cytosol | 3.1.3.27 | PTPMT1 | 10799718
Cardiolipin Synthase (Homo Sapiens) | PG-CL pool + CDP-diacylglycerol-CL pool → CL pool + CMP + H+ | cytosol | 2.3.1.21 | CRLS1 | 10799718
MAR09805 | H2O + sn-glycerol-3-PC → glycerol + H+ + phosphocholine | cytosol | 3.1.4.38 | ENPP6 | - Closed in the default model.
MAR00450 | ATP + glycerol → ADP + H+ + sn-glycerol-3-phosphate | cytosol | 2.7.1.30 | GK5 or GK2 or GK or GK3 | 15845384, 6316940 Closed in the default model.
Glycerophosphocholine Phosphodiesterase | H2O + sn-glycerol-3-PC → choline + H+ + Glycerol 2-Phosphate | cytosol | 3.1.4.2 | GPCPD1 | 182119, 3829393
MAR07597 | alkyl-glycerone-3-phosphate + 2 H+ + NADPH + fatty acid pool → 2-acyl-1-alkyl-sn-glycero-3-phosphate + H2O + NADP+ | cytosol | - | - | - Closed in the default model.
MAR00645 | 1-acyl-PE pool + H2O → H+ + sn-glycerol-3-PE + fatty acid pool | cytosol | 3.1.1.5 | LYPLA2 or PNPLA6 or PLA2G15 or LGALS13 or CLC or PLA2G4A or LYPLA1 or PNPLA7 or PNPLA8 or PLB1 or ASPG or CLCF1 | -
MAR00646 | H2O + sn-glycerol-3-PE → ethanolamine + H+ + sn-glycerol-3-phosphate | cytosol | 3.1.4.2 | GPCPD1 | -
MAR00615 | 1,2-diacylglycerol-LD-PS pool + CDP-ethanolamine → CMP + H+ + PE-PS-LD pool | cytosol | 2.7.8.1 | CEPT1 or SELENOI | 17132865 Closed in the default model.
MAR00616 | CO2 + PE-PS-LD pool → H+ + PS-LD pool | cytosol | 4.1.1.65 | PISD | 15052332, 6859873, 9211308 Closed in the default model.
MAR00660 | H2O + PS-LD pool → H+ + phosphatidate-LD-PS pool + serine | cytosol | 3.1.4.4 | PLD1 or PLD3 or PLD2 or PLD4 | 11182251 Closed in the default model.
MAR00599 | H2O + phosphatidate-LD-PS pool → 1,2-diacylglycerol-LD-PS pool + Pi | cytosol | 3.1.3.4 | PLPP1 or LPIN2 or PLPPR2 or PLPPR4 or PLPPR3 or LPIN3 or LPIN1 or PLPP2 or PLPP5 or PLPP3 or PLPP4 | 8403799, 9370313 Closed in the default model.
MAR04627 | ethanolamine-phosphate + SAM → H+ + N-methylethanolamine-phosphate + SAH | cytosol | 2.1.1.103 | CYP27A1 | 2403362 Closed in the default model.
MAR04838 | N-methylethanolamine-phosphate + SAM → 2 H+ + phosphodimethylethanolamine + SAH | cytosol | 2.1.1.103 | CYP27A1 | 2403362 Closed in the default model.
MAR04839 | phosphodimethylethanolamine + SAM → phosphocholine + SAH | cytosol | 2.1.1.103 | CYP27A1 | 2403362 Closed in the default model.
MAR00590 | 1-acylglycerol-3P pool + acyl-CoA pool → CoA + phosphatidate-LD-PE pool | cytosol | 2.3.1.51 | ABHD5 or AGPAT4 or MBOAT2 or AGPAT5 or AGPAT3 or AGPAT2 or MBOAT1 or LCLAT1 or AGPAT1 | 16620771 Closed in the default model.
MAR00591 | 1-acylglycerol-3P pool + acyl-CoA pool → CoA + phosphatidate-LD-PS pool | cytosol | 2.3.1.51 | ABHD5 or AGPAT4 or MBOAT2 or AGPAT5 or AGPAT3 or AGPAT2 or MBOAT1 or LCLAT1 or AGPAT1 | 16620771 Closed in the default model.
MAR00592 | 1-acylglycerol-3P pool + acyl-CoA pool → CoA + phosphatidate-LD-PI pool | cytosol | 2.3.1.51 | ABHD5 or AGPAT4 or MBOAT2 or AGPAT5 or AGPAT3 or AGPAT2 or MBOAT1 or LCLAT1 or AGPAT1 | 16620771
MAR00600 | H2O + phosphatidate-LD-PI pool → 1,2-diacylglycerol-LD-PI pool + Pi | cytosol | 3.1.3.4 | PLPP1 or LPIN2 or PLPPR2 or PLPPR4 or PLPPR3 or LPIN3 or LPIN1 or PLPP2 or PLPP5 or PLPP3 or PLPP4 | 8403799, 9370313 Closed in the default model.
MAR00607 | CDP-diacylglycerol-LD-PI pool + PPi ⇌ CTP + H+ + phosphatidate-LD-PI pool | cytosol | 2.7.7.41 | CDS2 or CDS1 | 1330695, 9370329
Phosphatidate Cytidylyltransferase | CTP + H+ + phosphatidate-LD-PI pool → CDP-diacylglycerol-LD-PI pool + PPi | cytosol | 2.7.7.41 | CDS2 or CDS1 | - Closed in the default model.
MAR00610 | CDP-diacylglycerol-LD-PI pool + inositol → CMP + H+ + PI pool | cytosol | 2.7.8.11 | CDIPT | 9370331
MAR00593 | 1-acylglycerol-3P pool + acyl-CoA pool → CoA + phosphatidate-LD-SM pool | cytosol | 2.3.1.51 | ABHD5 or AGPAT4 or MBOAT2 or AGPAT5 or AGPAT3 or AGPAT2 or MBOAT1 or LCLAT1 or AGPAT1 | 16620771 Closed in the default model.
MAR00601 | H2O + phosphatidate-LD-SM pool → 1,2-diacylglycerol-LD-SM pool + Pi | cytosol | 3.1.3.4 | PLPP1 or LPIN2 or PLPPR2 or PLPPR4 or PLPPR3 or LPIN3 or LPIN1 or PLPP2 or PLPP5 or PLPP3 or PLPP4 | 8403799, 9370313 Closed in the default model.
MAR00594 | 1-acylglycerol-3P-bile-PC pool + acyl-CoA-bile-PC pool → CoA + phosphatidate-bile-PC pool | cytosol | 2.3.1.51 | ABHD5 or AGPAT4 or MBOAT2 or AGPAT5 or AGPAT3 or AGPAT2 or MBOAT1 or LCLAT1 or AGPAT1 | 16620771 Closed in the default model.
MAR00602 | H2O + phosphatidate-bile-PC pool → 1,2-diacylglycerol-bile-PC pool + Pi | cytosol | 3.1.3.4 | PLPP1 or LPIN2 or PLPPR2 or PLPPR4 or PLPPR3 or LPIN3 or LPIN1 or PLPP2 or PLPP5 or PLPP3 or PLPP4 | 15258914, 17463059 Closed in the default model.
MAR00613 | CDP-diacylglycerol-LD-PI pool + inositol → CMP + H+ + PI pool | endoplasmic reticulum | 2.7.8.11 | CDIPT | 9370331
MAR07591 | NADP+ + 1-acylglycerol-3P pool ⇌ acylglycerone-phosphate + H+ + NADPH | cytosol | 1.1.1.2 | AKR1A1 | 7669785
MAR07594 | acylglycerone-phosphate + Hydroxy Alkyl Chain → alkyl-glycerone-3-phosphate + H+ + fatty acid pool | peroxisome | 2.5.1.26 | AGPS | -
MAR07612 | 2-acetyl-1-alkyl-sn-glycero-3-phosphocholine + H2O → 1-organyl-2-lyso-sn-glycero-3-phosphocholine + acetate + H+ | extracellular | 3.1.1.47 | PLA2G7 | - Closed in the default model.
MAR07755 | ATP + glycerone → ADP + DHAP + H+ | extracellular | 2.7.1.29 | TKFC | - Closed in the default model.
MAR08362 | acetylcholine + CoA → acetyl-CoA + choline | nucleus | 2.3.1.6 | CHAT | - Closed in the default model.
MAR08421 | acetylcholine + H2O → acetate + choline + H+ | extracellular | 3.1.1.7, 3.1.1.8 | ACHE or BCHE | - Closed in the default model.
MAR08519 | 2-acetyl-1-alkyl-sn-glycero-3-phosphocholine + H2O → 1-alkyl-2-lysoglycerol-3-phosphocholine + acetate + H+ | extracellular | 3.1.1.47 | PLA2G7 | - Closed in the default model.
MAR08522 | 1-radyl-2-acyl-sn-glycero-3-phosphocholine + H2O → 1-alkyl-2-lysoglycerol-3-phosphocholine + H+ + fatty acid pool | cytosol | - | - | - Closed in the default model.
MAR08521 | 1-alkyl-2-lysoglycerol-3-phosphocholine + acetyl-CoA → 2-acetyl-1-alkyl-sn-glycero-3-phosphocholine + CoA | cytosol | - | LPCAT2 or LPCAT1 or LPCAT4 | - Closed in the default model.
MAR07611 | 2-acetyl-1-alkyl-sn-glycero-3-phosphocholine + H2O → 1-organyl-2-lyso-sn-glycero-3-phosphocholine + acetate + H+ | cytosol | 3.1.1.47 | PAFAH1B1 or PAFAH1B3 or PAFAH2 or ASPG or PAFAH1B2 | - Closed in the default model.
MAR07613 | 1-organyl-2-lyso-sn-glycero-3-phosphocholine + acetyl-CoA → 2-acetyl-1-alkyl-sn-glycero-3-phosphocholine + CoA | cytosol | 2.3.1.67 | LPCAT2 or LPCAT1 | - Closed in the default model.
MAR08518 | 2-acetyl-1-alkyl-sn-glycero-3-phosphocholine + H2O → 1-alkyl-2-lysoglycerol-3-phosphocholine + acetate + H+ | cytosol | 3.1.1.47 | PAFAH1B1 or PAFAH1B3 or PAFAH2 or ASPG or PAFAH1B2 | - Closed in the default model.
RE3378C | 1-alkyl-2-lysoglycerol-3-phosphocholine + H2O → choline + H+ + 1-Alkyl-Sn-Glycerol 3-Phosphate | cytosol | 1.14.14.1 | - | - Closed in the default model.
RE3039C | acetyl-CoA + 1-Alkyl-Sn-Glycerol 3-Phosphate ⇌ CoA + 1-Alkyl-2-Acetyl-Sn-Glycerol 3-Phosphate | cytosol | - | - | -
Alkylacetylglycerophosphatase | H2O + 1-Alkyl-2-Acetyl-Sn-Glycerol 3-Phosphate ⇌ 1-alkyl-2-acetyl-sn-glycerol + Pi | cytosol | 3.1.3.59 | - | 8786821
MAR08523 | H2O + PC-LD pool → choline + H+ + phosphatidate-LD-PC pool | Golgi apparatus | 3.1.4.4 | PLD1 or PLD3 or PLD2 or PLD4 | - Closed in the default model.
Phosphatidate Cytidylyltransferase | CTP + H+ + phosphatidate-LD-PI pool → PPi + CDP-diacylglycerol-LD-PI pool | mitochondria | 2.7.7.41 | CDS2 or CDS1 | - Closed in the default model.
Diacylglycerol Phosphate Kinase (Homo Sapiens) | 1,2-diacylglycerol-LD-TAG pool + ATP → ADP + H+ + phosphatidate-LD-TAG pool | nucleus | 2.7.1.107 | DGKZ or DGKI | - Closed in the default model.
Phosphatidylethanolamine N-Methyltransferase | PE-LD pool + 3 SAM → 3 H+ + PC-LD pool + 3 SAH | endoplasmic reticulum | 2.1.1.17 | PEMT | 9989271 Closed in the default model.
MAR08525 | H2O + PC-LD pool → choline + H+ + phosphatidate-LD-PC pool | endoplasmic reticulum | 3.1.4.4 | PLD1 or PLD3 or PLD2 or PLD4 | - Closed in the default model.
Phosphatidylserine Decarboxylase | H+ + PS-LD pool → CO2 + PE-LD pool | mitochondria | 4.1.1.65 | PISD | 15052331, 9370338
Phosphatidylethanolamine N-Methyltransferase | PE-LD pool + 3 SAM → 3 H+ + 3 SAH + PC-LD pool | mitochondria | 2.1.1.17 | PEMT | 9989271
Choline Phosphatase | H2O + PC-LD pool → choline + H+ + phosphatidate-LD-PC pool | mitochondria | 3.1.4.4 | PLD1 | 11481335, 8530346 Closed in the default model.
Alcohol Dehydrogenase (NADP+) | alkyl-glycerone-3-phosphate + H+ + NADPH → NADP+ + 1-Alkyl-Sn-Glycerol 3-Phosphate | cytosol | 1.1.1.2 | AKR1A1 | 3615425